Xylene degradation in Staphylococcus sp. SM9054
Subsystem of 2807624.3 (emmamglass/PATHGENN), a genome-scale metabolic model of Staphylococcus sp. SM9054. It holds 3 reactions and 3 genes.
The model file names no subsystems; reactions are grouped by the subsystem or pathway that their identifiers have in BiGG, VMH, KEGG or MetaCyc, so a group may be only a fragment of its pathway.
Identifiers like sac:SACOL1207 are KEGG genes, often of other species, which seem to stand in for this genome's matching genes.

reaction | equation | compartment | EC | gene rule | PMID
rxn03607_c: 4-Methylcatechol:oxygen 2,3-oxidoreductase(decyclizing) | 4-Methylcatechol + O2 => 2-Hydroxy-5-methyl-cis,cis-muconic semialdehyde + H+ | cytosol | 1.13.11.2 | sac:SACOL1207 or sac:SACOL2533 | -
rxn02861_c: 3-Methylcatechol:oxygen 2,3-oxidoreductase(decyclizing) | 3-Methylcatechol + O2 => 2-Hydroxy-6-oxo-hept-2,4-dienoate + H+ | cytosol | 1.13.11.2 | sac:SACOL1207 or sac:SACOL2533 | -
rxn03690_c: 2-Hydroxy-5-Methyl-Cis,Cis-Muconate 2-Oxo-5-Methyl-Cis-Muconate Isomerase | 2-Hydroxy-5-methyl-cis,cis-muconate <=> 2-Oxo-5-methyl-cis-muconate | cytosol | 5.3.2.- | sau:SAS044 | -

Genes: sac:SACOL1207, sac:SACOL2533, sau:SAS044